model_modified (SysBioChalmers/EnzymeConstrained_humanModels), a genome-scale metabolic model of Homo sapiens: subsystems with one or two reactions

Nitrogen metabolism
- CO2 + H2O ⇌ carbonate in the extracellular. HMR_5407 (EC 4.2.1.1), encoded by CA9 or NAE1 or CA13. PMID 10938543, 11493685, 12713833, 12747791, 14640555, 17259996, 17504134, 17826101, 7011879, 7672338.

Fatty acid desaturation (odd-chain)
- H+ + heptadecanoyl-CoA + NADPH + O2 → (10Z)-heptadecenoyl-CoA + 2 H2O + NADP+ in the cytosol. Stearoyl Coenzyme A 9-Desaturase (EC 1.14.19.1), encoded by SCD or SCD5.
- H+ + heptadecanoyl-CoA + NADPH + O2 → 9-heptadecenoyl-CoA + 2 H2O + NADP+ in the cytosol. Stearoyl Coenzyme A 9-Desaturase (EC 1.14.19.1), encoded by SCD or SCD5.

Artificial reactions
- NADP+ [cytosol] + NADPH [nucleus] ⇌ NADP+ [nucleus] + NADPH [cytosol]. HMR_9725, no gene assigned.
- ATP + 0.1914 margaric acid + 0.1001 myristic acid + 0.0825 oleate + 1.0027 palmitate + 0.3868 pentadecylic acid + sn-glycerol-3-phosphate + 0.2365 stearate → AMP + PPi + phosphatidate in the cytosol. HMR_10017, no gene assigned.

R group synthesis
- H+ [mitochondria] + NADPH [mitochondria] + palmitoleoyl-CoA [cytosol] → NADP+ [mitochondria] + R Group 1 Coenzyme A [cytosol]. R Group Artificial Flux (C16:1), no gene assigned.

Heme synthesis
- 3 O2 + 2 protoporphyrinogen IX → 6 H2O + 2 protoporphyrin in the mitochondria. Protoporphyrinogen Oxidase, Mitochondrial (EC 1.3.3.4), encoded by PPOX. PMID 8771201.
- Fe2+ + protoporphyrin → 2 H+ + heme in the mitochondria. Ferrochelatase, Mitochondrial (EC 4.99.1.1), encoded by FECH. PMID 7983009.

Heme degradation
- 5 H+ + heme + 3 NADPH + 3 O2 → biliverdin + CO + Fe2+ + 3 H2O + 3 NADP+ in the cytosol. Heme Oxygenase 1 (EC 1.14.99.3), encoded by HMOX1 or HMOX2. PMID 16356137.
- bilirubin + UDP-glucuronate ⇌ bilirubin-monoglucuronoside + UDP in the cytosol. UDP-Glucuronosyltransferase 1-10 Precursor, Cytosol, no gene assigned. PMID 21749716.

Triacylglycerol synthesis
- 1,2-diacylglycerol-LD-TAG pool + H2O → 1-acylglycerol-3P-LD-TG1 pool + H+ + R Total in the cytosol. Lipase (EC 3.1.1.3), encoded by LPL. PMID 1969408.
- 1-acylglycerol-3P-LD-TG1 pool + H2O → glycerol + H+ + R Total 2 Position in the cytosol. Lipase (EC 3.1.1.23), encoded by MGLL. PMID 9495531.

Phenylalanine metabolism
- AKG + phenylalanine ⇌ glutamate + phenylpyruvate in the mitochondria. Phenylalanine Transaminase, Mitochondrial (EC 2.6.1.58), encoded by GOT2.

Peptide metabolism
- 2 H2O + Tryptophanyl-Histidyl-Methionine ⇌ histidine + methionine + tryptophan in the cytosol. Metabolism (Formation/Degradation) of TrpHisMet, no gene assigned.

CoA synthesis
- ATP + cysteine + D-4-phosphopantothenate → (R)-4-phosphopantothenoyl-cysteine + AMP + H+ + PPi in the cytosol. Phosphopantothenate-Cysteine Ligase (EC 3.1.3.4), encoded by PPCS.

Beta oxidation of odd-chain fatty acids (peroxisomal)
- 10 CoA + 10 H2O + 10 NAD+ + 10 O2 + tricosanoyl-CoA → 10 acetyl-CoA + 10 H+ + 10 H2O2 + 10 NADH + propanoyl-CoA in the peroxisome. HMR 3056, no gene assigned. PMID 16756494.